One subsystem of AGORA 1.03 Bacteroides pectinophilus ATCC 43243, a genome-scale metabolic model of Bacteroides pectinophilus ATCC 43243: 5 reactions and 5 genes.

1. D-Fructose 1-Phosphate D-Glyceraldehyde-3-Phosphate-Lyase, EC 4.1.2.13
   D-Fructose 1-phosphate ⇌ Dihydroxyacetone phosphate + D-Glyceraldehyde  (cytosol)
   Genes: 483218.5.peg.2696

2. Mannose-1-Phosphate Guanylyltransferase (GDP), EC 2.7.7.22
   GDP + H+ + D-Mannose 1-phosphate → GDP-alpha-D-mannose(2-) + phosphate  (cytosol)
   Genes: 483218.5.peg.129

3. GDP-D-Mannose Dehydratase, EC 4.2.1.47
   GDP-alpha-D-mannose(2-) → GDP-4-dehydro-6-deoxy-alpha-D-mannose(2-) + H2O  (cytosol)
   Genes: 483218.5.peg.131

4. GDP-L-Fucose Synthase, EC 1.1.1.271
   GDP-4-dehydro-6-deoxy-alpha-D-mannose(2-) + H+ + NADPH → GDP-L-fucose(2-) + NADP+  (cytosol)
   Genes: 483218.5.peg.240

5. Mannose-6-Phosphate Isomerase, EC 5.3.1.8
   D-Mannose 6-phosphate ⇌ D-Fructose 6-phosphate  (cytosol)
   Genes: 483218.5.peg.256

Genes: 483218.5.peg.2696, 483218.5.peg.240, 483218.5.peg.131, 483218.5.peg.129, 483218.5.peg.256

Subsystem: Fructose and mannose metabolism